# De Novo Triacylglycerol Biosynthesis TG(a-21:0/a-17:0/i-17:0) (SMP0103232, PW104272)

Organism: Mus musculus
Category: Metabolic
Propagated by homology from PW039225

## Description
A triglyceride (TG, triacylglycerol, TAG, or triacylglyceride) is an ester derived from glycerol and three fatty acids. Triglycerides are the main constituents of body fat in humans and other animals, as well as vegetable fat. They are also present in the blood to enable the bidirectional transference of adipose fat and blood glucose from the liver, and are a major component of human skin oils (Wikipedia). De novo biosynthesis of triglycerides is also known as the phosphatidic acid pathway, and it is mainly associated with the liver and adipose tissue. All membrane-localized enzymes are coloured dark green in the image. First, dihydroxyacetone phosphate (or glycerone phosphate) from glycolysis is used by the cytosolic enzyme glycerol-3-phosphate dehydrogenase [NAD(+)] to synthesize sn-glycerol 3-phosphate. Second, the mitochondrial outer membrane enzyme glycerol-3-phosphate acyltransferase esterifies an acyl-group to the sn-1 position of sn-glycerol 3-phosphate to form 1-acyl-sn-glycerol 3-phosphate (lysophosphatidic acid or LPA). The next three steps are localized to the endoplasmic reticulum membrane. The enzyme 1-acyl-sn-glycerol-3-phosphate acyltransferase converts LPA into phosphatidic acid (1,2-diacyl-sn-glycerol 3-phosphate) by esterifying an acyl-group to the sn-2 position of the glycerol backbone. Next, magnesium-dependent phosphatidate phosphatase catalyzes the conversion of phosphatidic acid into diacylglycerol. Last, the enzyme diacylglycerol O-acyltransferase synthesizes triacylglycerol from diacylglycerol and a fatty acyl-CoA.

## Proteins
Diacylglycerol O-acyltransferase 1 (Dgat1, Q9Z2A7); Glycerol-3-phosphate acyltransferase 1, mitochondrial (Gpam, Q61586); Phosphatidate phosphatase LPIN1 (Lpin1, Q91ZP3); 1-acyl-sn-glycerol-3-phosphate acyltransferase beta (Agpat2, Q8K3K7); Glycerol-3-phosphate dehydrogenase [NAD(+)], cytoplasmic (Gpd1, P13707)

## Metabolites
Anteisoheneicosanoyl-CoA; Anteisoheptadecanoyl-CoA; Coenzyme A; DG(a-21:0/a-17:0/0:0); Dihydroxyacetone phosphate; Glycerol 3-phosphate; Hydrogen Ion; Isoheptadecanoyl-CoA; LPA(a-21:0/0:0); NAD; NADH; PA(a-21:0/a-17:0); Phosphate; TG(a-21:0/a-17:0/i-17:0); Water

## Steps
1. NADH + Dihydroxyacetone phosphate + Hydrogen Ion => NAD + Glycerol 3-phosphate; enzyme: Glycerol-3-phosphate dehydrogenase [NAD(+)], cytoplasmic (Gpd1)
2. Anteisoheneicosanoyl-CoA + Glycerol 3-phosphate => Coenzyme A + LPA(a-21:0/0:0); enzyme: Glycerol-3-phosphate acyltransferase 1, mitochondrial (Gpam)
3. Transport: LPA(a-21:0/0:0) [Mitochondrial Outer Membrane] => LPA(a-21:0/0:0) [Endoplasmic Reticulum Membrane]
4. Anteisoheptadecanoyl-CoA + LPA(a-21:0/0:0) => Coenzyme A + PA(a-21:0/a-17:0); enzyme: 1-acyl-sn-glycerol-3-phosphate acyltransferase beta (Agpat2)
5. Water + PA(a-21:0/a-17:0) => DG(a-21:0/a-17:0/0:0) + Phosphate; enzyme: Phosphatidate phosphatase LPIN1 (Lpin1)
6. DG(a-21:0/a-17:0/0:0) + Isoheptadecanoyl-CoA => Coenzyme A + TG(a-21:0/a-17:0/i-17:0); enzyme: Diacylglycerol O-acyltransferase 1 (Dgat1)

## Linked pathways
Glycolysis via Dihydroxyacetone phosphate

## References
PMID 8944226